# Cardiolipin Biosynthesis CL(a-13:0/a-25:0/i-12:0/a-17:0) (SMP0045045, PW045949)

Organism: Homo sapiens
Category: Disease

## Summary
Cardiolipin (CL) is an important component of the inner mitochondrial membrane where it constitutes about 20% of the total lipid composition. It is essential for the optimal function of numerous enzymes that are involved in mitochondrial energy metabolism. (Wikipedia) Cardiolipin biosynthesis occurs mainly in the mitochondria, but there also exists an alternative synthesis route for CDP-diacylglycerol that takes place in the endoplasmic reticulum. This second route may supplement this pathway. All membrane-localized enzymes are coloured dark green in the image. First, dihydroxyacetone phosphate (or glycerone phosphate) from glycolysis is used by the cytosolic enzyme glycerol-3-phosphate dehydrogenase [NAD(+)] to synthesize sn-glycerol 3-phosphate. Second, the mitochondrial outer membrane enzyme glycerol-3-phosphate acyltransferase esterifies an acyl-group to the sn-1 position of sn-glycerol 3-phosphate to form 1-acyl-sn-glycerol 3-phosphate (lysophosphatidic acid or LPA). Third, the enzyme 1-acyl-sn-glycerol-3-phosphate acyltransferase converts LPA into phosphatidic acid (PA or 1,2-diacyl-sn-glycerol 3-phosphate) by esterifying an acyl-group to the sn-2 position of the glycerol backbone. PA is then transferred to the inner mitochondrial membrane to continue cardiolipin synthesis. Fourth, magnesium-dependent phosphatidate cytidylyltransferase catalyzes the conversion of PA into CDP-diacylglycerol. Fifth, CDP-diacylglycerol--glycerol-3-phosphate 3-phosphatidyltransferase synthesizes phosphatidylglycerophosphate (PGP). Sixth, phosphatidylglycerophosphatase and protein-tyrosine phosphatase dephosphorylates PGP to form phosphatidylglycerol (PG). Last, cardiolipin synthase catalyzes the synthesis of cardiolipin by transferring a phosphatidyl group from a second CDP-diacylglycerol to PG. It requires a divalent metal cation cofactor. Newly synthesized cardiolipins undergo remodeling, a process carried out by the enzyme tafazzin. A mutated tafazzin gene disrupts this post-synthetic remodeling and causes Barth syndrome (BTHS), an X-linked human disease (PMID: 16973164). BTHS patients seem to lack acyl specificity and consequently, many potential cardiolipin species can exist (PMID: 16226238).

## Proteins
Phosphatidate cytidylyltransferase 2 (CDS2, O95674); Cardiolipin synthase (CRLS1, Q9UJA2); CDP-diacylglycerol--glycerol-3-phosphate 3-phosphatidyltransferase, mitochondrial (PGS1, Q32NB8); Glycerol-3-phosphate acyltransferase 1, mitochondrial (GPAM, Q9HCL2); Glycerol-3-phosphate dehydrogenase [NAD(+)], cytoplasmic (GPD1, P21695); Phosphatidylglycerophosphatase and protein-tyrosine phosphatase 1 (PTPMT1, Q8WUK0); 1-acyl-sn-glycerol-3-phosphate acyltransferase epsilon (AGPAT5, Q9NUQ2)

## Metabolites
Anteisopentacosanoyl-CoA; Anteisotridecanoyl-CoA; CDP-DG(a-13:0/a-25:0); CDP-DG(i-12:0/a-17:0); CL(a-13:0/a-25:0/i-12:0/a-17:0); Coenzyme A; Cytidine monophosphate; Cytidine triphosphate; Dihydroxyacetone phosphate; Glycerol 3-phosphate; Hydrogen Ion; LPA(a-13:0/0:0); NAD; NADH; PA(a-13:0/a-25:0); PG(a-13:0/a-25:0); PGP(a-13:0/a-25:0); Phosphate; Pyrophosphate; Water

## Steps
1. NADH + Dihydroxyacetone phosphate + Hydrogen Ion => NAD + Glycerol 3-phosphate; catalysed by Glycerol-3-phosphate dehydrogenase [NAD(+)], cytoplasmic (GPD1)
2. Anteisotridecanoyl-CoA + Glycerol 3-phosphate => Coenzyme A + LPA(a-13:0/0:0); catalysed by Glycerol-3-phosphate acyltransferase 1, mitochondrial (GPAM)
3. Anteisopentacosanoyl-CoA + LPA(a-13:0/0:0) => Coenzyme A + PA(a-13:0/a-25:0); catalysed by 1-acyl-sn-glycerol-3-phosphate acyltransferase epsilon (AGPAT5)
4. Cytidine triphosphate + PA(a-13:0/a-25:0) => CDP-DG(a-13:0/a-25:0) + Pyrophosphate; catalysed by Phosphatidate cytidylyltransferase 2 (CDS2); EC 2.7.7.41
5. CDP-DG(a-13:0/a-25:0) + Glycerol 3-phosphate => PGP(a-13:0/a-25:0) + Cytidine monophosphate; catalysed by CDP-diacylglycerol--glycerol-3-phosphate 3-phosphatidyltransferase, mitochondrial (PGS1); EC 2.7.8.5
6. PGP(a-13:0/a-25:0) + Water => PG(a-13:0/a-25:0) + Phosphate; catalysed by Phosphatidylglycerophosphatase and protein-tyrosine phosphatase 1 (PTPMT1)
7. PG(a-13:0/a-25:0) + CDP-DG(i-12:0/a-17:0) => Cytidine monophosphate + CL(a-13:0/a-25:0/i-12:0/a-17:0); catalysed by Cardiolipin synthase (CRLS1)

## Linked pathways
Glycolysis via Dihydroxyacetone phosphate

## References
PMID 16678169, PMID 21173190, PMID 22409430, PMID 18238778, PMID 16460752, PMID 24549054, PMID 7772607, PMID 14702039, PMID 17974005